1-acyl-sn-glycerol-3-phosphate acyltransferase alpha (gene AGPAT1, UniProt Q99943, HMDBP01581, locus 6p21.3); also called 1-AGP acyltransferase 1, 1-AGPAT 1, 1-acylglycerol-3-phosphate O-acyltransferase 1, LPAAT-alpha, Lysophosphatidic acid acyltransferase alpha, Protein G15 (part 93 of 96)

Organism: Homo sapiens

Pathways:
De Novo Triacylglycerol Biosynthesis TG(i-22:0/i-18:0/i-24:0) (SMP42303); De Novo Triacylglycerol Biosynthesis TG(i-22:0/i-19:0/10:0) (SMP42304); De Novo Triacylglycerol Biosynthesis TG(i-22:0/i-19:0/12:0) (SMP42305); De Novo Triacylglycerol Biosynthesis TG(i-22:0/i-19:0/13:0) (SMP42306); De Novo Triacylglycerol Biosynthesis TG(i-22:0/i-19:0/14:0) (SMP42307); De Novo Triacylglycerol Biosynthesis TG(i-22:0/i-19:0/15:0) (SMP42308); De Novo Triacylglycerol Biosynthesis TG(i-22:0/i-19:0/16:0) (SMP42309); De Novo Triacylglycerol Biosynthesis TG(i-22:0/i-19:0/17:0) (SMP42310); De Novo Triacylglycerol Biosynthesis TG(i-22:0/i-19:0/18:0) (SMP42311); De Novo Triacylglycerol Biosynthesis TG(i-22:0/i-19:0/19:0) (SMP42312); De Novo Triacylglycerol Biosynthesis TG(i-22:0/i-19:0/20:0) (SMP42313); De Novo Triacylglycerol Biosynthesis TG(i-22:0/i-19:0/21:0) (SMP42314); De Novo Triacylglycerol Biosynthesis TG(i-22:0/i-19:0/22:0) (SMP42315); De Novo Triacylglycerol Biosynthesis TG(i-22:0/i-19:0/8:0) (SMP42316); De Novo Triacylglycerol Biosynthesis TG(i-22:0/i-19:0/a-13:0) (SMP42317); De Novo Triacylglycerol Biosynthesis TG(i-22:0/i-19:0/a-15:0) (SMP42318); De Novo Triacylglycerol Biosynthesis TG(i-22:0/i-19:0/a-17:0) (SMP42319); De Novo Triacylglycerol Biosynthesis TG(i-22:0/i-19:0/a-21:0) (SMP42320); De Novo Triacylglycerol Biosynthesis TG(i-22:0/i-19:0/a-25:0) (SMP42321); De Novo Triacylglycerol Biosynthesis TG(i-22:0/i-19:0/i-12:0) (SMP42322); De Novo Triacylglycerol Biosynthesis TG(i-22:0/i-19:0/i-13:0) (SMP42323); De Novo Triacylglycerol Biosynthesis TG(i-22:0/i-19:0/i-14:0) (SMP42324); De Novo Triacylglycerol Biosynthesis TG(i-22:0/i-19:0/i-15:0) (SMP42325); De Novo Triacylglycerol Biosynthesis TG(i-22:0/i-19:0/i-16:0) (SMP42326); De Novo Triacylglycerol Biosynthesis TG(i-22:0/i-19:0/i-17:0) (SMP42327); De Novo Triacylglycerol Biosynthesis TG(i-22:0/i-19:0/i-18:0) (SMP42328); De Novo Triacylglycerol Biosynthesis TG(i-22:0/i-19:0/i-19:0) (SMP42329); De Novo Triacylglycerol Biosynthesis TG(i-22:0/i-19:0/i-20:0) (SMP42330); De Novo Triacylglycerol Biosynthesis TG(i-22:0/i-19:0/i-21:0) (SMP42331); De Novo Triacylglycerol Biosynthesis TG(i-22:0/i-19:0/i-24:0) (SMP42332); De Novo Triacylglycerol Biosynthesis TG(i-22:0/i-20:0/10:0) (SMP42333); De Novo Triacylglycerol Biosynthesis TG(i-22:0/i-20:0/12:0) (SMP42334); De Novo Triacylglycerol Biosynthesis TG(i-22:0/i-20:0/13:0) (SMP42335); De Novo Triacylglycerol Biosynthesis TG(i-22:0/i-20:0/14:0) (SMP42336); De Novo Triacylglycerol Biosynthesis TG(i-22:0/i-20:0/15:0) (SMP42337); De Novo Triacylglycerol Biosynthesis TG(i-22:0/i-20:0/16:0) (SMP42338); De Novo Triacylglycerol Biosynthesis TG(i-22:0/i-20:0/17:0) (SMP42339); De Novo Triacylglycerol Biosynthesis TG(i-22:0/i-20:0/18:0) (SMP42340); De Novo Triacylglycerol Biosynthesis TG(i-22:0/i-20:0/19:0) (SMP42341); De Novo Triacylglycerol Biosynthesis TG(i-22:0/i-20:0/20:0) (SMP42342); De Novo Triacylglycerol Biosynthesis TG(i-22:0/i-20:0/21:0) (SMP42343); De Novo Triacylglycerol Biosynthesis TG(i-22:0/i-20:0/22:0) (SMP42344); De Novo Triacylglycerol Biosynthesis TG(i-22:0/i-20:0/8:0) (SMP42345); De Novo Triacylglycerol Biosynthesis TG(i-22:0/i-20:0/a-13:0) (SMP42346); De Novo Triacylglycerol Biosynthesis TG(i-22:0/i-20:0/a-15:0) (SMP42347); De Novo Triacylglycerol Biosynthesis TG(i-22:0/i-20:0/a-17:0) (SMP42348); De Novo Triacylglycerol Biosynthesis TG(i-22:0/i-20:0/a-21:0) (SMP42349); De Novo Triacylglycerol Biosynthesis TG(i-22:0/i-20:0/a-25:0) (SMP42350); De Novo Triacylglycerol Biosynthesis TG(i-22:0/i-20:0/i-12:0) (SMP42351); De Novo Triacylglycerol Biosynthesis TG(i-22:0/i-20:0/i-13:0) (SMP42352); De Novo Triacylglycerol Biosynthesis TG(i-22:0/i-20:0/i-14:0) (SMP42353); De Novo Triacylglycerol Biosynthesis TG(i-22:0/i-20:0/i-15:0) (SMP42354); De Novo Triacylglycerol Biosynthesis TG(i-22:0/i-20:0/i-16:0) (SMP42355); De Novo Triacylglycerol Biosynthesis TG(i-22:0/i-20:0/i-17:0) (SMP42356); De Novo Triacylglycerol Biosynthesis TG(i-22:0/i-20:0/i-18:0) (SMP42357); De Novo Triacylglycerol Biosynthesis TG(i-22:0/i-20:0/i-19:0) (SMP42358); De Novo Triacylglycerol Biosynthesis TG(i-22:0/i-20:0/i-20:0) (SMP42359); De Novo Triacylglycerol Biosynthesis TG(i-22:0/i-20:0/i-21:0) (SMP42360); De Novo Triacylglycerol Biosynthesis TG(i-22:0/i-20:0/i-24:0) (SMP42361); De Novo Triacylglycerol Biosynthesis TG(i-22:0/i-21:0/10:0) (SMP42362); De Novo Triacylglycerol Biosynthesis TG(i-22:0/i-21:0/12:0) (SMP42363); De Novo Triacylglycerol Biosynthesis TG(i-22:0/i-21:0/13:0) (SMP42364); De Novo Triacylglycerol Biosynthesis TG(i-22:0/i-21:0/14:0) (SMP42365); De Novo Triacylglycerol Biosynthesis TG(i-22:0/i-21:0/15:0) (SMP42366); De Novo Triacylglycerol Biosynthesis TG(i-22:0/i-21:0/16:0) (SMP42367); De Novo Triacylglycerol Biosynthesis TG(i-22:0/i-21:0/17:0) (SMP42368); De Novo Triacylglycerol Biosynthesis TG(i-22:0/i-21:0/18:0) (SMP42369); De Novo Triacylglycerol Biosynthesis TG(i-22:0/i-21:0/19:0) (SMP42370); De Novo Triacylglycerol Biosynthesis TG(i-22:0/i-21:0/20:0) (SMP42371); De Novo Triacylglycerol Biosynthesis TG(i-22:0/i-21:0/21:0) (SMP42372); De Novo Triacylglycerol Biosynthesis TG(i-22:0/i-21:0/22:0) (SMP42373); De Novo Triacylglycerol Biosynthesis TG(i-22:0/i-21:0/8:0) (SMP42374); De Novo Triacylglycerol Biosynthesis TG(i-22:0/i-21:0/a-13:0) (SMP42375); De Novo Triacylglycerol Biosynthesis TG(i-22:0/i-21:0/a-15:0) (SMP42376); De Novo Triacylglycerol Biosynthesis TG(i-22:0/i-21:0/a-17:0) (SMP42377); De Novo Triacylglycerol Biosynthesis TG(i-22:0/i-21:0/a-21:0) (SMP42378); De Novo Triacylglycerol Biosynthesis TG(i-22:0/i-21:0/a-25:0) (SMP42379); De Novo Triacylglycerol Biosynthesis TG(i-22:0/i-21:0/i-12:0) (SMP42380); De Novo Triacylglycerol Biosynthesis TG(i-22:0/i-21:0/i-13:0) (SMP42381); De Novo Triacylglycerol Biosynthesis TG(i-22:0/i-21:0/i-14:0) (SMP42382); De Novo Triacylglycerol Biosynthesis TG(i-22:0/i-21:0/i-15:0) (SMP42383); De Novo Triacylglycerol Biosynthesis TG(i-22:0/i-21:0/i-16:0) (SMP42384); De Novo Triacylglycerol Biosynthesis TG(i-22:0/i-21:0/i-17:0) (SMP42385); De Novo Triacylglycerol Biosynthesis TG(i-22:0/i-21:0/i-18:0) (SMP42386); De Novo Triacylglycerol Biosynthesis TG(i-22:0/i-21:0/i-19:0) (SMP42387); De Novo Triacylglycerol Biosynthesis TG(i-22:0/i-21:0/i-20:0) (SMP42388); De Novo Triacylglycerol Biosynthesis TG(i-22:0/i-21:0/i-21:0) (SMP42389); De Novo Triacylglycerol Biosynthesis TG(i-22:0/i-21:0/i-24:0) (SMP42390); De Novo Triacylglycerol Biosynthesis TG(i-22:0/i-22:0/10:0) (SMP42391); De Novo Triacylglycerol Biosynthesis TG(i-22:0/i-22:0/12:0) (SMP42392); De Novo Triacylglycerol Biosynthesis TG(i-22:0/i-22:0/13:0) (SMP42393); De Novo Triacylglycerol Biosynthesis TG(i-22:0/i-22:0/14:0) (SMP42394); De Novo Triacylglycerol Biosynthesis TG(i-22:0/i-22:0/15:0) (SMP42395); De Novo Triacylglycerol Biosynthesis TG(i-22:0/i-22:0/16:0) (SMP42396); De Novo Triacylglycerol Biosynthesis TG(i-22:0/i-22:0/17:0) (SMP42397); De Novo Triacylglycerol Biosynthesis TG(i-22:0/i-22:0/18:0) (SMP42398); De Novo Triacylglycerol Biosynthesis TG(i-22:0/i-22:0/19:0) (SMP42399); De Novo Triacylglycerol Biosynthesis TG(i-22:0/i-22:0/20:0) (SMP42400); De Novo Triacylglycerol Biosynthesis TG(i-22:0/i-22:0/21:0) (SMP42401); De Novo Triacylglycerol Biosynthesis TG(i-22:0/i-22:0/22:0) (SMP42402); De Novo Triacylglycerol Biosynthesis TG(i-22:0/i-22:0/8:0) (SMP42403); De Novo Triacylglycerol Biosynthesis TG(i-22:0/i-22:0/a-13:0) (SMP42404); De Novo Triacylglycerol Biosynthesis TG(i-22:0/i-22:0/a-15:0) (SMP42405); De Novo Triacylglycerol Biosynthesis TG(i-22:0/i-22:0/a-17:0) (SMP42406); De Novo Triacylglycerol Biosynthesis TG(i-22:0/i-22:0/a-21:0) (SMP42407); De Novo Triacylglycerol Biosynthesis TG(i-22:0/i-22:0/a-25:0) (SMP42408); De Novo Triacylglycerol Biosynthesis TG(i-22:0/i-22:0/i-12:0) (SMP42409); De Novo Triacylglycerol Biosynthesis TG(i-22:0/i-22:0/i-13:0) (SMP42410); De Novo Triacylglycerol Biosynthesis TG(i-22:0/i-22:0/i-14:0) (SMP42411); De Novo Triacylglycerol Biosynthesis TG(i-22:0/i-22:0/i-15:0) (SMP42412); De Novo Triacylglycerol Biosynthesis TG(i-22:0/i-22:0/i-16:0) (SMP42413); De Novo Triacylglycerol Biosynthesis TG(i-22:0/i-22:0/i-17:0) (SMP42414); De Novo Triacylglycerol Biosynthesis TG(i-22:0/i-22:0/i-18:0) (SMP42415); De Novo Triacylglycerol Biosynthesis TG(i-22:0/i-22:0/i-19:0) (SMP42416); De Novo Triacylglycerol Biosynthesis TG(i-22:0/i-22:0/i-20:0) (SMP42417); De Novo Triacylglycerol Biosynthesis TG(i-22:0/i-22:0/i-21:0) (SMP42418); De Novo Triacylglycerol Biosynthesis TG(i-22:0/i-22:0/i-22:0) (SMP42419); De Novo Triacylglycerol Biosynthesis TG(i-22:0/i-22:0/i-24:0) (SMP42420); De Novo Triacylglycerol Biosynthesis TG(i-22:0/i-24:0/10:0) (SMP42421); De Novo Triacylglycerol Biosynthesis TG(i-22:0/i-24:0/12:0) (SMP42422); De Novo Triacylglycerol Biosynthesis TG(i-22:0/i-24:0/13:0) (SMP42423); De Novo Triacylglycerol Biosynthesis TG(i-22:0/i-24:0/14:0) (SMP42424); De Novo Triacylglycerol Biosynthesis TG(i-22:0/i-24:0/15:0) (SMP42425); De Novo Triacylglycerol Biosynthesis TG(i-22:0/i-24:0/16:0) (SMP42426); De Novo Triacylglycerol Biosynthesis TG(i-22:0/i-24:0/17:0) (SMP42427); De Novo Triacylglycerol Biosynthesis TG(i-22:0/i-24:0/18:0) (SMP42428); De Novo Triacylglycerol Biosynthesis TG(i-22:0/i-24:0/19:0) (SMP42429); De Novo Triacylglycerol Biosynthesis TG(i-22:0/i-24:0/20:0) (SMP42430); De Novo Triacylglycerol Biosynthesis TG(i-22:0/i-24:0/21:0) (SMP42431); De Novo Triacylglycerol Biosynthesis TG(i-22:0/i-24:0/22:0) (SMP42432); De Novo Triacylglycerol Biosynthesis TG(i-22:0/i-24:0/8:0) (SMP42433); De Novo Triacylglycerol Biosynthesis TG(i-22:0/i-24:0/a-13:0) (SMP42434); De Novo Triacylglycerol Biosynthesis TG(i-22:0/i-24:0/a-15:0) (SMP42435); De Novo Triacylglycerol Biosynthesis TG(i-22:0/i-24:0/a-17:0) (SMP42436); De Novo Triacylglycerol Biosynthesis TG(i-22:0/i-24:0/a-21:0) (SMP42437); De Novo Triacylglycerol Biosynthesis TG(i-22:0/i-24:0/a-25:0) (SMP42438); De Novo Triacylglycerol Biosynthesis TG(i-22:0/i-24:0/i-12:0) (SMP42439); De Novo Triacylglycerol Biosynthesis TG(i-22:0/i-24:0/i-13:0) (SMP42440); De Novo Triacylglycerol Biosynthesis TG(i-22:0/i-24:0/i-14:0) (SMP42441); De Novo Triacylglycerol Biosynthesis TG(i-22:0/i-24:0/i-15:0) (SMP42442); De Novo Triacylglycerol Biosynthesis TG(i-22:0/i-24:0/i-16:0) (SMP42443); De Novo Triacylglycerol Biosynthesis TG(i-22:0/i-24:0/i-17:0) (SMP42444); De Novo Triacylglycerol Biosynthesis TG(i-22:0/i-24:0/i-18:0) (SMP42445); De Novo Triacylglycerol Biosynthesis TG(i-22:0/i-24:0/i-19:0) (SMP42446); De Novo Triacylglycerol Biosynthesis TG(i-22:0/i-24:0/i-20:0) (SMP42447); De Novo Triacylglycerol Biosynthesis TG(i-22:0/i-24:0/i-21:0) (SMP42448); De Novo Triacylglycerol Biosynthesis TG(i-22:0/i-24:0/i-24:0) (SMP42449); De Novo Triacylglycerol Biosynthesis TG(i-24:0/10:0/10:0) (SMP42450); De Novo Triacylglycerol Biosynthesis TG(i-24:0/10:0/12:0) (SMP42451); De Novo Triacylglycerol Biosynthesis TG(i-24:0/10:0/13:0) (SMP42452); De Novo Triacylglycerol Biosynthesis TG(i-24:0/10:0/14:0) (SMP42453); De Novo Triacylglycerol Biosynthesis TG(i-24:0/10:0/15:0) (SMP42454); De Novo Triacylglycerol Biosynthesis TG(i-24:0/10:0/16:0) (SMP42455); De Novo Triacylglycerol Biosynthesis TG(i-24:0/10:0/17:0) (SMP42456); De Novo Triacylglycerol Biosynthesis TG(i-24:0/10:0/18:0) (SMP42457); De Novo Triacylglycerol Biosynthesis TG(i-24:0/10:0/19:0) (SMP42458); De Novo Triacylglycerol Biosynthesis TG(i-24:0/10:0/20:0) (SMP42459); De Novo Triacylglycerol Biosynthesis TG(i-24:0/10:0/21:0) (SMP42460); De Novo Triacylglycerol Biosynthesis TG(i-24:0/10:0/22:0) (SMP42461); De Novo Triacylglycerol Biosynthesis TG(i-24:0/10:0/8:0) (SMP42462); De Novo Triacylglycerol Biosynthesis TG(i-24:0/10:0/a-13:0) (SMP42463); De Novo Triacylglycerol Biosynthesis TG(i-24:0/10:0/a-15:0) (SMP42464); De Novo Triacylglycerol Biosynthesis TG(i-24:0/10:0/a-17:0) (SMP42465); De Novo Triacylglycerol Biosynthesis TG(i-24:0/10:0/a-21:0) (SMP42466); De Novo Triacylglycerol Biosynthesis TG(i-24:0/10:0/a-25:0) (SMP42467); De Novo Triacylglycerol Biosynthesis TG(i-24:0/10:0/i-12:0) (SMP42468); De Novo Triacylglycerol Biosynthesis TG(i-24:0/10:0/i-13:0) (SMP42469); De Novo Triacylglycerol Biosynthesis TG(i-24:0/10:0/i-14:0) (SMP42470); De Novo Triacylglycerol Biosynthesis TG(i-24:0/10:0/i-15:0) (SMP42471); De Novo Triacylglycerol Biosynthesis TG(i-24:0/10:0/i-16:0) (SMP42472); De Novo Triacylglycerol Biosynthesis TG(i-24:0/10:0/i-17:0) (SMP42473); De Novo Triacylglycerol Biosynthesis TG(i-24:0/10:0/i-18:0) (SMP42474); De Novo Triacylglycerol Biosynthesis TG(i-24:0/10:0/i-19:0) (SMP42475); De Novo Triacylglycerol Biosynthesis TG(i-24:0/10:0/i-20:0) (SMP42476); De Novo Triacylglycerol Biosynthesis TG(i-24:0/10:0/i-21:0) (SMP42477); De Novo Triacylglycerol Biosynthesis TG(i-24:0/10:0/i-22:0) (SMP42478); De Novo Triacylglycerol Biosynthesis TG(i-24:0/12:0/10:0) (SMP42479); De Novo Triacylglycerol Biosynthesis TG(i-24:0/12:0/12:0) (SMP42480); De Novo Triacylglycerol Biosynthesis TG(i-24:0/12:0/13:0) (SMP42481); De Novo Triacylglycerol Biosynthesis TG(i-24:0/12:0/14:0) (SMP42482); De Novo Triacylglycerol Biosynthesis TG(i-24:0/12:0/15:0) (SMP42483); De Novo Triacylglycerol Biosynthesis TG(i-24:0/12:0/16:0) (SMP42484); De Novo Triacylglycerol Biosynthesis TG(i-24:0/12:0/17:0) (SMP42485); De Novo Triacylglycerol Biosynthesis TG(i-24:0/12:0/18:0) (SMP42486); De Novo Triacylglycerol Biosynthesis TG(i-24:0/12:0/19:0) (SMP42487); De Novo Triacylglycerol Biosynthesis TG(i-24:0/12:0/20:0) (SMP42488); De Novo Triacylglycerol Biosynthesis TG(i-24:0/12:0/21:0) (SMP42489); De Novo Triacylglycerol Biosynthesis TG(i-24:0/12:0/22:0) (SMP42490); De Novo Triacylglycerol Biosynthesis TG(i-24:0/12:0/8:0) (SMP42491); De Novo Triacylglycerol Biosynthesis TG(i-24:0/12:0/a-13:0) (SMP42492); De Novo Triacylglycerol Biosynthesis TG(i-24:0/12:0/a-15:0) (SMP42493); De Novo Triacylglycerol Biosynthesis TG(i-24:0/12:0/a-17:0) (SMP42494); De Novo Triacylglycerol Biosynthesis TG(i-24:0/12:0/a-21:0) (SMP42495); De Novo Triacylglycerol Biosynthesis TG(i-24:0/12:0/a-25:0) (SMP42496); De Novo Triacylglycerol Biosynthesis TG(i-24:0/12:0/i-12:0) (SMP42497); De Novo Triacylglycerol Biosynthesis TG(i-24:0/12:0/i-13:0) (SMP42498); De Novo Triacylglycerol Biosynthesis TG(i-24:0/12:0/i-14:0) (SMP42499); De Novo Triacylglycerol Biosynthesis TG(i-24:0/12:0/i-15:0) (SMP42500); De Novo Triacylglycerol Biosynthesis TG(i-24:0/12:0/i-16:0) (SMP42501); De Novo Triacylglycerol Biosynthesis TG(i-24:0/12:0/i-17:0) (SMP42502); De Novo Triacylglycerol Biosynthesis TG(i-24:0/12:0/i-18:0) (SMP42503); De Novo Triacylglycerol Biosynthesis TG(i-24:0/12:0/i-19:0) (SMP42504); De Novo Triacylglycerol Biosynthesis TG(i-24:0/12:0/i-20:0) (SMP42505); De Novo Triacylglycerol Biosynthesis TG(i-24:0/12:0/i-21:0) (SMP42506); De Novo Triacylglycerol Biosynthesis TG(i-24:0/12:0/i-22:0) (SMP42507); De Novo Triacylglycerol Biosynthesis TG(i-24:0/13:0/10:0) (SMP42508); De Novo Triacylglycerol Biosynthesis TG(i-24:0/13:0/12:0) (SMP42509); De Novo Triacylglycerol Biosynthesis TG(i-24:0/13:0/13:0) (SMP42510); De Novo Triacylglycerol Biosynthesis TG(i-24:0/13:0/14:0) (SMP42511); De Novo Triacylglycerol Biosynthesis TG(i-24:0/13:0/15:0) (SMP42512); De Novo Triacylglycerol Biosynthesis TG(i-24:0/13:0/16:0) (SMP42513); De Novo Triacylglycerol Biosynthesis TG(i-24:0/13:0/17:0) (SMP42514); De Novo Triacylglycerol Biosynthesis TG(i-24:0/13:0/18:0) (SMP42515); De Novo Triacylglycerol Biosynthesis TG(i-24:0/13:0/19:0) (SMP42516); De Novo Triacylglycerol Biosynthesis TG(i-24:0/13:0/20:0) (SMP42517); De Novo Triacylglycerol Biosynthesis TG(i-24:0/13:0/21:0) (SMP42518); De Novo Triacylglycerol Biosynthesis TG(i-24:0/13:0/22:0) (SMP42519); De Novo Triacylglycerol Biosynthesis TG(i-24:0/13:0/8:0) (SMP42520); De Novo Triacylglycerol Biosynthesis TG(i-24:0/13:0/a-13:0) (SMP42521); De Novo Triacylglycerol Biosynthesis TG(i-24:0/13:0/a-15:0) (SMP42522); De Novo Triacylglycerol Biosynthesis TG(i-24:0/13:0/a-17:0) (SMP42523); De Novo Triacylglycerol Biosynthesis TG(i-24:0/13:0/a-21:0) (SMP42524); De Novo Triacylglycerol Biosynthesis TG(i-24:0/13:0/a-25:0) (SMP42525); De Novo Triacylglycerol Biosynthesis TG(i-24:0/13:0/i-12:0) (SMP42526); De Novo Triacylglycerol Biosynthesis TG(i-24:0/13:0/i-13:0) (SMP42527); De Novo Triacylglycerol Biosynthesis TG(i-24:0/13:0/i-14:0) (SMP42528); De Novo Triacylglycerol Biosynthesis TG(i-24:0/13:0/i-15:0) (SMP42529); De Novo Triacylglycerol Biosynthesis TG(i-24:0/13:0/i-16:0) (SMP42530); De Novo Triacylglycerol Biosynthesis TG(i-24:0/13:0/i-17:0) (SMP42531); De Novo Triacylglycerol Biosynthesis TG(i-24:0/13:0/i-18:0) (SMP42532); De Novo Triacylglycerol Biosynthesis TG(i-24:0/13:0/i-19:0) (SMP42533); De Novo Triacylglycerol Biosynthesis TG(i-24:0/13:0/i-20:0) (SMP42534); De Novo Triacylglycerol Biosynthesis TG(i-24:0/13:0/i-21:0) (SMP42535); De Novo Triacylglycerol Biosynthesis TG(i-24:0/13:0/i-22:0) (SMP42536); De Novo Triacylglycerol Biosynthesis TG(i-24:0/14:0/10:0) (SMP42537); De Novo Triacylglycerol Biosynthesis TG(i-24:0/14:0/12:0) (SMP42538); De Novo Triacylglycerol Biosynthesis TG(i-24:0/14:0/13:0) (SMP42539); De Novo Triacylglycerol Biosynthesis TG(i-24:0/14:0/14:0) (SMP42540); De Novo Triacylglycerol Biosynthesis TG(i-24:0/14:0/15:0) (SMP42541); De Novo Triacylglycerol Biosynthesis TG(i-24:0/14:0/16:0) (SMP42542); De Novo Triacylglycerol Biosynthesis TG(i-24:0/14:0/17:0) (SMP42543); De Novo Triacylglycerol Biosynthesis TG(i-24:0/14:0/18:0) (SMP42544); De Novo Triacylglycerol Biosynthesis TG(i-24:0/14:0/19:0) (SMP42545); De Novo Triacylglycerol Biosynthesis TG(i-24:0/14:0/20:0) (SMP42546); De Novo Triacylglycerol Biosynthesis TG(i-24:0/14:0/21:0) (SMP42547); De Novo Triacylglycerol Biosynthesis TG(i-24:0/14:0/22:0) (SMP42548); De Novo Triacylglycerol Biosynthesis TG(i-24:0/14:0/8:0) (SMP42549); De Novo Triacylglycerol Biosynthesis TG(i-24:0/14:0/a-13:0) (SMP42550); De Novo Triacylglycerol Biosynthesis TG(i-24:0/14:0/a-15:0) (SMP42551); De Novo Triacylglycerol Biosynthesis TG(i-24:0/14:0/a-17:0) (SMP42552); De Novo Triacylglycerol Biosynthesis TG(i-24:0/14:0/a-21:0) (SMP42553); De Novo Triacylglycerol Biosynthesis TG(i-24:0/14:0/a-25:0) (SMP42554); De Novo Triacylglycerol Biosynthesis TG(i-24:0/14:0/i-12:0) (SMP42555); De Novo Triacylglycerol Biosynthesis TG(i-24:0/14:0/i-13:0) (SMP42556); De Novo Triacylglycerol Biosynthesis TG(i-24:0/14:0/i-14:0) (SMP42557); De Novo Triacylglycerol Biosynthesis TG(i-24:0/14:0/i-15:0) (SMP42558); De Novo Triacylglycerol Biosynthesis TG(i-24:0/14:0/i-16:0) (SMP42559); De Novo Triacylglycerol Biosynthesis TG(i-24:0/14:0/i-17:0) (SMP42560); De Novo Triacylglycerol Biosynthesis TG(i-24:0/14:0/i-18:0) (SMP42561); De Novo Triacylglycerol Biosynthesis TG(i-24:0/14:0/i-19:0) (SMP42562); De Novo Triacylglycerol Biosynthesis TG(i-24:0/14:0/i-20:0) (SMP42563); De Novo Triacylglycerol Biosynthesis TG(i-24:0/14:0/i-21:0) (SMP42564); De Novo Triacylglycerol Biosynthesis TG(i-24:0/14:0/i-22:0) (SMP42565); De Novo Triacylglycerol Biosynthesis TG(i-24:0/15:0/10:0) (SMP42566); De Novo Triacylglycerol Biosynthesis TG(i-24:0/15:0/12:0) (SMP42567); De Novo Triacylglycerol Biosynthesis TG(i-24:0/15:0/13:0) (SMP42568); De Novo Triacylglycerol Biosynthesis TG(i-24:0/15:0/14:0) (SMP42569); De Novo Triacylglycerol Biosynthesis TG(i-24:0/15:0/15:0) (SMP42570); De Novo Triacylglycerol Biosynthesis TG(i-24:0/15:0/16:0) (SMP42571); De Novo Triacylglycerol Biosynthesis TG(i-24:0/15:0/17:0) (SMP42572); De Novo Triacylglycerol Biosynthesis TG(i-24:0/15:0/18:0) (SMP42573); De Novo Triacylglycerol Biosynthesis TG(i-24:0/15:0/19:0) (SMP42574); De Novo Triacylglycerol Biosynthesis TG(i-24:0/15:0/20:0) (SMP42575); De Novo Triacylglycerol Biosynthesis TG(i-24:0/15:0/21:0) (SMP42576); De Novo Triacylglycerol Biosynthesis TG(i-24:0/15:0/22:0) (SMP42577); De Novo Triacylglycerol Biosynthesis TG(i-24:0/15:0/8:0) (SMP42578); De Novo Triacylglycerol Biosynthesis TG(i-24:0/15:0/a-13:0) (SMP42579); De Novo Triacylglycerol Biosynthesis TG(i-24:0/15:0/a-15:0) (SMP42580); De Novo Triacylglycerol Biosynthesis TG(i-24:0/15:0/a-17:0) (SMP42581); De Novo Triacylglycerol Biosynthesis TG(i-24:0/15:0/a-21:0) (SMP42582); De Novo Triacylglycerol Biosynthesis TG(i-24:0/15:0/a-25:0) (SMP42583); De Novo Triacylglycerol Biosynthesis TG(i-24:0/15:0/i-12:0) (SMP42584); De Novo Triacylglycerol Biosynthesis TG(i-24:0/15:0/i-13:0) (SMP42585); De Novo Triacylglycerol Biosynthesis TG(i-24:0/15:0/i-14:0) (SMP42586); De Novo Triacylglycerol Biosynthesis TG(i-24:0/15:0/i-15:0) (SMP42587); De Novo Triacylglycerol Biosynthesis TG(i-24:0/15:0/i-16:0) (SMP42588); De Novo Triacylglycerol Biosynthesis TG(i-24:0/15:0/i-17:0) (SMP42589); De Novo Triacylglycerol Biosynthesis TG(i-24:0/15:0/i-18:0) (SMP42590); De Novo Triacylglycerol Biosynthesis TG(i-24:0/15:0/i-19:0) (SMP42591); De Novo Triacylglycerol Biosynthesis TG(i-24:0/15:0/i-20:0) (SMP42592); De Novo Triacylglycerol Biosynthesis TG(i-24:0/15:0/i-21:0) (SMP42593); De Novo Triacylglycerol Biosynthesis TG(i-24:0/15:0/i-22:0) (SMP42594); De Novo Triacylglycerol Biosynthesis TG(i-24:0/16:0/10:0) (SMP42595); De Novo Triacylglycerol Biosynthesis TG(i-24:0/16:0/12:0) (SMP42596); De Novo Triacylglycerol Biosynthesis TG(i-24:0/16:0/13:0) (SMP42597); De Novo Triacylglycerol Biosynthesis TG(i-24:0/16:0/14:0) (SMP42598); De Novo Triacylglycerol Biosynthesis TG(i-24:0/16:0/15:0) (SMP42599); De Novo Triacylglycerol Biosynthesis TG(i-24:0/16:0/16:0) (SMP42600); De Novo Triacylglycerol Biosynthesis TG(i-24:0/16:0/17:0) (SMP42601); De Novo Triacylglycerol Biosynthesis TG(i-24:0/16:0/18:0) (SMP42602); De Novo Triacylglycerol Biosynthesis TG(i-24:0/16:0/19:0) (SMP42603); De Novo Triacylglycerol Biosynthesis TG(i-24:0/16:0/20:0) (SMP42604); De Novo Triacylglycerol Biosynthesis TG(i-24:0/16:0/21:0) (SMP42605); De Novo Triacylglycerol Biosynthesis TG(i-24:0/16:0/22:0) (SMP42606); De Novo Triacylglycerol Biosynthesis TG(i-24:0/16:0/8:0) (SMP42607); De Novo Triacylglycerol Biosynthesis TG(i-24:0/16:0/a-13:0) (SMP42608); De Novo Triacylglycerol Biosynthesis TG(i-24:0/16:0/a-15:0) (SMP42609); De Novo Triacylglycerol Biosynthesis TG(i-24:0/16:0/a-17:0) (SMP42610); De Novo Triacylglycerol Biosynthesis TG(i-24:0/16:0/a-21:0) (SMP42611); De Novo Triacylglycerol Biosynthesis TG(i-24:0/16:0/a-25:0) (SMP42612); De Novo Triacylglycerol Biosynthesis TG(i-24:0/16:0/i-12:0) (SMP42613); De Novo Triacylglycerol Biosynthesis TG(i-24:0/16:0/i-13:0) (SMP42614); De Novo Triacylglycerol Biosynthesis TG(i-24:0/16:0/i-14:0) (SMP42615); De Novo Triacylglycerol Biosynthesis TG(i-24:0/16:0/i-15:0) (SMP42616); De Novo Triacylglycerol Biosynthesis TG(i-24:0/16:0/i-16:0) (SMP42617); De Novo Triacylglycerol Biosynthesis TG(i-24:0/16:0/i-17:0) (SMP42618); De Novo Triacylglycerol Biosynthesis TG(i-24:0/16:0/i-18:0) (SMP42619); De Novo Triacylglycerol Biosynthesis TG(i-24:0/16:0/i-19:0) (SMP42620); De Novo Triacylglycerol Biosynthesis TG(i-24:0/16:0/i-20:0) (SMP42621); De Novo Triacylglycerol Biosynthesis TG(i-24:0/16:0/i-21:0) (SMP42622)